Glutathione metabolism in Yersinia enterocolitica subsp palearctica YE 149
Subsystem of AGORA2 Yersinia enterocolitica subsp palearctica YE 149, a genome-scale metabolic model of Yersinia enterocolitica subsp palearctica YE 149, version 2.01. It holds 12 reactions and 22 genes.

1. (5-Glutamyl)-peptide:amino-acid 5-glutamyltransferase (5GLUP5T1), EC 2.3.2.2
   L-3-Cyanoalanine + L-glutamate + H+ <=> gamma-Glutamyl-beta-cyanoalanine + H2O  (cytosol)
   Genes: YE149_RS10590 or YE149_RS10930

2. (5-Glutamyl)-peptide:amino-acid 5-glutamyltransferase (5GLUP5T2), EC 2.3.2.2
   L-3-Cyanoalanine + L-glutamate + 2 H+ => gamma-Glutamyl-3-aminopropiononitrile + CO2 + H2O  (cytosol)
   Genes: YE149_RS10930 or YE149_RS10590

3. Alanyl Aminopeptidase (Cys-Gly) (AMPTASECG), EC 3.4.11.1, 3.4.11.2, 3.4.11.23, 3.4.13.-, 3.4.13.18
   L-cysteinylglycine + H2O => L-cysteine + Glycine  (cytosol)
   Genes: (YE149_RS01605 or YE149_RS09635 or YE149_RS22125) or YE149_RS03320 or YE149_RS17215 or YE149_RS18365 or YE149_RS10775 or YE149_RS00730 or WP_005163605.1

4. Gamma-Glutamylcysteine Synthetase (GLUCYS), EC 6.3.2.2
   ATP + L-cysteine + L-glutamate => ADP + gamma-L-Glutamyl-L-cysteine + H+ + phosphate  (cytosol)
   Genes: YE149_RS10375 or WP_005165998.1

5. Glutathione Synthetase (GTHS), EC 6.3.2.3
   ATP + gamma-L-Glutamyl-L-cysteine + Glycine => ADP + Reduced glutathione + H+ + phosphate  (cytosol)
   Genes: YE149_RS09835

6. Glutathione: 15-HPETE oxidoreductase (GOR)
   15(S)-HPETE(1-) + 2 Reduced glutathione <=> Oxidized glutathione + H2O + (15S)-15-Hydroxy-5,8,11-cis-13-trans-eicosatetraenoate  (cytosol)
   Genes: WP_005161550.1 or YE149_RS16815

7. glutathione disulfide reductase (GTHRD), EC 1.8.1.7
   2 Reduced glutathione + NADP+ <=> Oxidized glutathione + H+ + NADPH  (cytosol)
   Genes: YE149_RS06195

8. Glutathione Peroxidase (GTHP), EC 1.11.1.9
   2 Reduced glutathione + Hydrogen peroxide => Oxidized glutathione + 2 H2O  (cytosol)
   Genes: (WP_005161550.1 or YE149_RS16815) or (WP_005161550.1 or YE149_RS16815)

9. Glutathione:poly(4-glutamyl-cysteinyl)glycine 4-glutamylcysteinyltransferase (PGCGGCT)
   (gamma-Glutamylcysteine)n-glycine + Reduced glutathione <=> [Glu(-Cys)]n+1-Gly + Glycine  (cytosol)
   Genes: WP_005164997.1 or WP_005160592.1

10. (5-L-Glutamyl)-L-Amino-Acid 5-Glutamyltransferase (Cyclizing) (r0568), EC 2.3.2.4
   gamma-L-Glutamyl-L-cysteine => 5-oxoprolinate + L-cysteine  (cytosol)
   Genes: WP_005156325.1

11. Gamma-glutamyltransferase (GGTA), EC 2.3.2.2
   L-cysteinylglycine + L-glutamate => Reduced glutathione + H2O  (cytosol)
   Genes: YE149_RS10930 or YE149_RS10590

12. trypanothione:hydroperoxide oxidoreductase (TPTHOR)
   N1,N8-Bis(glutathionyl)spermidine + Hydroperoxide <=> H2O + ROH + Trypanothione disulfide  (cytosol)
   Genes: WP_005162091.1 or WP_005160596.1